# Biosynthesis of secondary metabolites - Campylobacter vicugnae (part 2 of 2)
KEGG pathway camz01110
Organism: Campylobacter vicugnae (Prokaryotes > Bacteria > Campylobacterota > Campylobacter)
Projected from a reference pathway through KEGG orthologs, so not all of it need apply to this organism.

Further reactions:
  Indoleglycerol phosphate <=> Indole. Indoleglycerol phosphate <=> Indole + D-Glyceraldehyde 3-phosphate (R02340, EC 4.2.1.20). Catalysed by tryptophan synthase alpha chain: trpA; tryptophan synthase beta chain: trpB.
  L-Methionine <=> S-Adenosyl-L-methionine. Orthophosphate + Diphosphate + S-Adenosyl-L-methionine <=> ATP + L-Methionine + H2O (R00177, EC 2.5.1.6). Catalysed by S-adenosylmethionine synthetase: metK (CVIC12175_0795).
  dTDP-4-oxo-6-deoxy-D-glucose <=> dTDP-4-dehydro-beta-L-rhamnose (R06514, EC 5.1.3.13). Catalysed by dTDP-4-dehydrorhamnose 3,5-epimerase: CVIC12175_0170, CVIC12175_0173.
  Chorismate <=> Prephenate (R01715, EC 5.4.99.5). Catalysed by chorismate mutase / prephenate dehydratase: pheA (CVIC12175_1307).
  Prephenate <=> Phenylpyruvate. Prephenate <=> Phenylpyruvate + H2O + CO2 (R01373, EC 4.2.1.51). Catalysed by chorismate mutase / prephenate dehydratase: pheA.
  Phenylpyruvate <=> L-Phenylalanine. L-Phenylalanine + 2-Oxoglutarate <=> Phenylpyruvate + L-Glutamate (R00694, EC 2.6.1.1, 2.6.1.9). Catalysed by aspartate aminotransferase: aspB (CVIC12175_0672); histidinol-phosphate aminotransferase: hisC.
  L-Arogenate <=> L-Phenylalanine. L-Arogenate <=> L-Phenylalanine + H2O + CO2 (R00691, EC 4.2.1.51). Catalysed by chorismate mutase / prephenate dehydratase: pheA.
  trans,trans-Farnesyl diphosphate <=> di-trans,poly-cis-Undecaprenyl diphosphate. trans,trans-Farnesyl diphosphate + 8 Isopentenyl diphosphate <=> di-trans,poly-cis-Undecaprenyl diphosphate + 8 Diphosphate (R06447, EC 2.5.1.31). Catalysed by undecaprenyl diphosphate synthase: ispU (CVIC12175_0916).
  trans,trans-Farnesyl diphosphate <=> all-trans-Octaprenyl diphosphate. trans,trans-Farnesyl diphosphate + 5 Isopentenyl diphosphate <=> all-trans-Octaprenyl diphosphate + 5 Diphosphate (R09248, EC 2.5.1.90). Catalysed by octaprenyl-diphosphate synthase: ispB (CVIC12175_0977).
  Acyl-carrier protein + Malonyl-CoA <=> Malonyl-[acyl-carrier protein]. Malonyl-CoA + Acyl-carrier protein <=> CoA + Malonyl-[acyl-carrier protein] (R01626, EC 2.3.1.39). Catalysed by [acyl-carrier-protein] S-malonyltransferase: fabD (CVIC12175_0356).
  Acetyl-CoA <=> Malonyl-CoA. ATP + Acetyl-CoA + HCO3- <=> ADP + Orthophosphate + Malonyl-CoA (R00742, EC 6.4.1.2). Catalysed by acetyl-CoA carboxylase, biotin carboxylase subunit: accC (CVIC12175_0293); acetyl-CoA carboxylase carboxyl transferase subunit alpha: accA (CVIC12175_0391); acetyl-CoA carboxylase carboxyl transferase subunit beta: accD (CVIC12175_1291); acetyl-CoA carboxylase biotin carboxyl carrier protein: accB (CVIC12175_0292).
  Malonyl-CoA <=> Dodecanoyl-[acyl-carrier protein]. Malonyl-CoA + Acetyl-CoA <=> Dodecanoyl-[acyl-carrier protein] (R11671). Catalysed by 3-oxoacyl-[acyl-carrier protein] reductase: fabG (CVIC12175_0394); enoyl-[acyl-carrier protein] reductase I: fabI (CVIC12175_1272); [acyl-carrier-protein] S-malonyltransferase: fabD.
  L-Aspartate <=> Oxaloacetate. L-Aspartate + 2-Oxoglutarate <=> Oxaloacetate + L-Glutamate (R00355, EC 2.6.1.1). Catalysed by aspartate aminotransferase: aspB.
  Oxaloacetate <=> Phosphoenolpyruvate. ATP + Oxaloacetate <=> ADP + Phosphoenolpyruvate + CO2 (R00341, EC 4.1.1.49). Catalysed by phosphoenolpyruvate carboxykinase (ATP): pckA (CVIC12175_1079).
  Pyruvate <=> Phosphoenolpyruvate. ATP + Pyruvate <=> ADP + Phosphoenolpyruvate (R00200, EC 2.7.1.40). Catalysed by pyruvate kinase: pykF (CVIC12175_1114).
  Pyruvate <=> Acetyl-CoA. 2 Reduced ferredoxin + Acetyl-CoA + CO2 + 2 H+ <=> 2 Oxidized ferredoxin + Pyruvate + CoA (R01196, EC 1.2.7.1, 1.2.7.11). Catalysed by 2-oxoglutarate/2-oxoacid ferredoxin oxidoreductase subunit alpha: oorA (CVIC12175_0840); 2-oxoglutarate/2-oxoacid ferredoxin oxidoreductase subunit beta: oorB (CVIC12175_0839); pyruvate-ferredoxin/flavodoxin oxidoreductase: por (CVIC12175_1194).
  4-Coumarate <=> 4-Hydroxystyrene. 4-Coumarate <=> 4-Hydroxystyrene + CO2 (R02952, EC 4.1.1.102). Catalysed by flavin prenyltransferase: ubiX.
  L-Tyrosine <=> 3-(4-Hydroxyphenyl)pyruvate. L-Tyrosine + 2-Oxoglutarate <=> 3-(4-Hydroxyphenyl)pyruvate + L-Glutamate (R00734, EC 2.6.1.1, 2.6.1.9). Catalysed by aspartate aminotransferase: aspB; histidinol-phosphate aminotransferase: hisC.
  Dimethylallyl diphosphate <=> tRNA containing 6-isopentenyladenosine. Dimethylallyl diphosphate + tRNA adenine <=> Diphosphate + tRNA containing 6-isopentenyladenosine (R01122, EC 2.5.1.75). Catalysed by tRNA dimethylallyltransferase: miaA (CVIC12175_1392).
  Dimethylallyl diphosphate <=> 1-Hydroxy-2-methyl-2-butenyl 4-diphosphate. Dimethylallyl diphosphate + 2 Oxidized ferredoxin + H2O <=> 1-Hydroxy-2-methyl-2-butenyl 4-diphosphate + 2 Reduced ferredoxin + 2 H+ (R08210, EC 1.17.7.4). Catalysed by 4-hydroxy-3-methylbut-2-en-1-yl diphosphate reductase: ispH.
  Chorismate <=> 3-[(1-Carboxyvinyl)oxy]benzoate. Chorismate <=> 3-[(1-Carboxyvinyl)oxy]benzoate + H2O (R10666, EC 4.2.1.151). Catalysed by chorismate dehydratase: mqnA2 (CVIC12175_1411).
  3-[(1-Carboxyvinyl)oxy]benzoate <=> 6-Amino-6-deoxyfutalosine. S-Adenosyl-L-methionine + 3-[(1-Carboxyvinyl)oxy]benzoate + H2O <=> 6-Amino-6-deoxyfutalosine + L-Methionine + HCO3- (R10667, EC 2.5.1.120). Catalysed by aminodeoxyfutalosine synthase: CVIC12175_0662.
  6-Amino-6-deoxyfutalosine <=> Dehypoxanthine futalosine. 6-Amino-6-deoxyfutalosine + H2O <=> Dehypoxanthine futalosine + Adenine (R10668, EC 3.2.2.30). Catalysed by adenosylhomocysteine/aminodeoxyfutalosine nucleosidase: pfs (CVIC12175_0357).
  Dehypoxanthine futalosine <=> Cyclic dehypoxanthine futalosine. Dehypoxanthine futalosine + S-Adenosyl-L-methionine <=> Cyclic dehypoxanthine futalosine + 5'-Deoxyadenosine + L-Methionine (R08588, EC 1.21.98.1). Catalysed by cyclic dehypoxanthinyl futalosine synthase: mqnC (CVIC12175_0647).
  Cyclic dehypoxanthine futalosine <=> 1,4-Dihydroxy-6-naphthoate. Cyclic dehypoxanthine futalosine <=> 1,4-Dihydroxy-6-naphthoate + Glycerone (R08589, EC 4.1.99.29). Catalysed by 5,8-dihydroxy-2-naphthoate synthase: mqnD (CVIC12175_1582).
  6-Amino-6-deoxyfutalosine <=> Futalosine. 6-Amino-6-deoxyfutalosine + H2O <=> Futalosine + Ammonia (R10695, EC 3.5.4.40). Catalysed by aminodeoxyfutalosine deaminase: CVIC12175_0306.
  2-Oxoglutarate <=> Succinyl-CoA. 2 Reduced ferredoxin + Succinyl-CoA + CO2 + 2 H+ <=> 2 Oxidized ferredoxin + 2-Oxoglutarate + CoA (R01197, EC 1.2.7.11, 1.2.7.3). Catalysed by 2-oxoglutarate/2-oxoacid ferredoxin oxidoreductase subunit alpha: oorA; 2-oxoglutarate/2-oxoacid ferredoxin oxidoreductase subunit beta: oorB; 2-oxoglutarate ferredoxin oxidoreductase subunit delta: oorD (CVIC12175_0841); 2-oxoglutarate ferredoxin oxidoreductase subunit gamma: oorC (CVIC12175_0838).
  L-Glutamate <=> L-Glutamyl 5-phosphate. ATP + L-Glutamate <=> ADP + L-Glutamyl 5-phosphate (R00239, EC 2.7.2.11). Catalysed by glutamate 5-kinase: proB (CVIC12175_0337).
  L-Glutamate <=> N-Acetyl-L-glutamate. Acetyl-CoA + L-Glutamate <=> CoA + N-Acetyl-L-glutamate (R00259, EC 2.3.1.1). Catalysed by amino-acid N-acetyltransferase: CVIC12175_1007; glutamate N-acetyltransferase / amino-acid N-acetyltransferase: argJ (CVIC12175_1064).
  N-Acetyl-L-glutamate <=> N-Acetyl-L-glutamate 5-phosphate. ATP + N-Acetyl-L-glutamate <=> ADP + N-Acetyl-L-glutamate 5-phosphate (R02649, EC 2.7.2.8). Catalysed by acetylglutamate kinase: argB (CVIC12175_0740).
  Uroporphyrinogen I <=> Coproporphyrinogen I. Uroporphyrinogen I <=> Coproporphyrinogen I + 4 CO2 (R04972, EC 4.1.1.37). Catalysed by uroporphyrinogen decarboxylase: hemE.
  Heme <=> Biliverdin-IX-delta. Heme + 3 Reduced acceptor + 3 Oxygen <=> Biliverdin-IX-delta + CO + Fe2+ + 3 Acceptor + 3 H2O (R11816, EC 1.14.99.58). Catalysed by heme oxygenase (biliverdin-IX-beta and delta-forming): CVIC12175_0210.
  3-Phospho-D-glycerate <=> 3-Phospho-D-glyceroyl phosphate. ATP + 3-Phospho-D-glycerate <=> ADP + 3-Phospho-D-glyceroyl phosphate (R01512, EC 2.7.2.3). Catalysed by phosphoglycerate kinase: pgk (CVIC12175_1270).
  3-Phospho-D-glycerate <=> 3-Phosphonooxypyruvate. 3-Phospho-D-glycerate + NAD+ <=> 3-Phosphonooxypyruvate + NADH + H+ (R01513, EC 1.1.1.95). Catalysed by D-3-phosphoglycerate dehydrogenase / 2-oxoglutarate reductase: serA (CVIC12175_0566).
  L-Serine <=> Pyruvate. L-Serine <=> Pyruvate + Ammonia (R00220, EC 4.3.1.19). Catalysed by threonine dehydratase: ilvA (CVIC12175_0519).
  L-Serine <=> O-Phospho-L-serine. O-Phospho-L-serine + H2O <=> L-Serine + Orthophosphate (R00582, EC 3.1.3.3). Catalysed by phosphoserine phosphatase: serB (CVIC12175_0268).
  O-Phospho-L-serine <=> 3-Phosphonooxypyruvate. O-Phospho-L-serine + 2-Oxoglutarate <=> 3-Phosphonooxypyruvate + L-Glutamate (R04173, EC 2.6.1.52). Catalysed by phosphoserine aminotransferase: serC (CVIC12175_1294).
  2-(2'-Methylthio)ethylmalic acid <=> 3-(2'-Methylthio)ethylmalic acid (R08620, EC 4.2.1.170). Catalysed by 3-isopropylmalate/(R)-2-methylmalate dehydratase large subunit: leuC.
  2-Oxo-5-methylthiopentanoic acid <=> Homomethionine. 2-Oxo-5-methylthiopentanoic acid + L-Amino acid <=> Homomethionine + 2-Oxo acid (R08622, EC 2.6.1.-). Catalysed by branched-chain amino acid aminotransferase: ilvE.
  L-Homocysteine <=> L-Methionine. 5-Methyltetrahydropteroyltri-L-glutamate + L-Homocysteine <=> Tetrahydropteroyltri-L-glutamate + L-Methionine (R04405, EC 2.1.1.14). Catalysed by 5-methyltetrahydropteroyltriglutamate--homocysteine methyltransferase: metE (CVIC12175_0804).
  2-Phospho-D-glycerate <=> Phosphoenolpyruvate. 2-Phospho-D-glycerate <=> Phosphoenolpyruvate + H2O (R00658, EC 4.2.1.11). Catalysed by enolase 1/2/3: eno (CVIC12175_0012).
  2-Phospho-D-glycerate <=> 3-Phospho-D-glycerate (R01518, EC 5.4.2.12). Catalysed by 2,3-bisphosphoglycerate-independent phosphoglycerate mutase: pgm (CVIC12175_0395).
  Ammonia <=> L-Glutamine. L-Glutamine + H2O <=> L-Glutamate + Ammonia (R00256, EC 3.5.1.2, 6.3.5.5). Catalysed by carbamoyl-phosphate synthase large subunit: carB; carbamoyl-phosphate synthase small subunit: carA; phosphoribosylformylglycinamidine synthase subunit PurQ / glutaminase: purQ (CVIC12175_0856).
  L-Proline <=> (S)-1-Pyrroline-5-carboxylate. L-Proline + NAD+ <=> (S)-1-Pyrroline-5-carboxylate + NADH + H+ (R01248, EC 1.5.1.2). Catalysed by pyrroline-5-carboxylate reductase: proC (CVIC12175_0022).
  L-Proline <=> (S)-1-Pyrroline-5-carboxylate. L-Proline + NADP+ <=> (S)-1-Pyrroline-5-carboxylate + NADPH + H+ (R01251, EC 1.5.1.2). Catalysed by pyrroline-5-carboxylate reductase: proC.
  CDP-diacylglycerol <=> Phosphatidylserine. CDP-diacylglycerol + L-Serine <=> CMP + Phosphatidylserine (R01800, EC 2.7.8.8). Catalysed by CDP-diacylglycerol---serine O-phosphatidyltransferase: pssA (CVIC12175_0415).
  Phosphatidylserine <=> Phosphatidylethanolamine. Phosphatidylserine <=> Phosphatidylethanolamine + CO2 (R02055, EC 4.1.1.65). Catalysed by phosphatidylserine decarboxylase: CVIC12175_0414, psd (CVIC12175_0684).
  Phosphatidate <=> CDP-diacylglycerol. CTP + Phosphatidate <=> Diphosphate + CDP-diacylglycerol (R01799, EC 2.7.7.41). Catalysed by phosphatidate cytidylyltransferase: cdsA (CVIC12175_1397).
  Phosphatidate <=> 1-Acyl-sn-glycerol 3-phosphate. Phosphatidate + CoA <=> 1-Acyl-sn-glycerol 3-phosphate + Acyl-CoA (R02241, EC 2.3.1.51). Catalysed by 1-acyl-sn-glycerol-3-phosphate acyltransferase: plsC (CVIC12175_0858).
  1,2-Diacyl-sn-glycerol <=> Phosphatidate. ATP + 1,2-Diacyl-sn-glycerol <=> ADP + Phosphatidate (R02240, EC 2.7.1.107). Catalysed by diacylglycerol kinase (ATP): dgkA (CVIC12175_0137).
  ADP <=> ATP. ATP + NDP <=> ADP + Nucleoside triphosphate (R00331, EC 2.7.4.6). Catalysed by nucleoside-diphosphate kinase: ndk (CVIC12175_1376).
  L-Glutamate 5-semialdehyde <=> L-Glutamyl 5-phosphate. L-Glutamate 5-semialdehyde + Orthophosphate + NADP+ <=> L-Glutamyl 5-phosphate + NADPH + H+ (R03313, EC 1.2.1.41). Catalysed by glutamate-5-semialdehyde dehydrogenase: proA (CVIC12175_0426).
  N-Acetyl-L-glutamate 5-semialdehyde <=> N-Acetyl-L-glutamate 5-phosphate. N-Acetyl-L-glutamate 5-semialdehyde + Orthophosphate + NADP+ <=> N-Acetyl-L-glutamate 5-phosphate + NADPH + H+ (R03443, EC 1.2.1.38). Catalysed by N-acetyl-gamma-glutamyl-phosphate reductase: argC (CVIC12175_0263).
  sn-Glycerol 3-phosphate <=> Glycerone phosphate. sn-Glycerol 3-phosphate + NAD+ <=> Glycerone phosphate + NADH + H+ (R00842, EC 1.1.1.94). Catalysed by glycerol-3-phosphate dehydrogenase (NAD(P)+): gpsA (CVIC12175_0897).
  sn-Glycerol 3-phosphate <=> Glycerone phosphate. sn-Glycerol 3-phosphate + NADP+ <=> Glycerone phosphate + NADPH + H+ (R00844, EC 1.1.1.94). Catalysed by glycerol-3-phosphate dehydrogenase (NAD(P)+): gpsA.
  sn-Glycerol 3-phosphate <=> 1-Acyl-sn-glycerol 3-phosphate. Acyl phosphate + sn-Glycerol 3-phosphate <=> 1-Acyl-sn-glycerol 3-phosphate + Orthophosphate (R12241, EC 2.3.1.275). Catalysed by acyl phosphate:glycerol-3-phosphate acyltransferase: plsY (CVIC12175_1371).
  D-Ribulose 5-phosphate <=> D-Xylulose 5-phosphate (R01529, EC 5.1.3.1). Catalysed by ribulose-phosphate 3-epimerase: rpe (CVIC12175_0849).
  2-Polyprenyl-6-methoxy-1,4-benzoquinone <=> 2-Polyprenyl-3-methyl-6-methoxy-1,4-benzoquinone. 2-Polyprenyl-6-methoxy-1,4-benzoquinone + S-Adenosyl-L-methionine <=> 2-Polyprenyl-3-methyl-6-methoxy-1,4-benzoquinone + S-Adenosyl-L-homocysteine (R08774). Catalysed by demethylmenaquinone methyltransferase / 2-methoxy-6-polyprenyl-1,4-benzoquinol methylase: ubiE.
  D-Fructose 1,6-bisphosphate <=> Glycerone phosphate + D-Glyceraldehyde 3-phosphate (R01068, EC 4.1.2.13). Catalysed by fructose-bisphosphate aldolase, class II: fbaA (CVIC12175_0963).
  D-Glyceraldehyde 3-phosphate <=> Glycerone phosphate (R01015, EC 5.3.1.1). Catalysed by triosephosphate isomerase (TIM): tpiA (CVIC12175_1271).
  D-Glyceraldehyde 3-phosphate <=> 3-Phospho-D-glyceroyl phosphate. D-Glyceraldehyde 3-phosphate + Orthophosphate + NAD+ <=> 3-Phospho-D-glyceroyl phosphate + NADH + H+ (R01061, EC 1.2.1.12). Catalysed by glyceraldehyde 3-phosphate dehydrogenase (phosphorylating): gapA (CVIC12175_1269).
  D-Glyceraldehyde 3-phosphate + D-Fructose 6-phosphate <=> D-Erythrose 4-phosphate + D-Xylulose 5-phosphate. D-Fructose 6-phosphate + D-Glyceraldehyde 3-phosphate <=> D-Erythrose 4-phosphate + D-Xylulose 5-phosphate (R01067, EC 2.2.1.1). Catalysed by transketolase: tkt (CVIC12175_0084), CVIC12175_0177.
  D-Glyceraldehyde 3-phosphate + Sedoheptulose 7-phosphate <=> D-Xylulose 5-phosphate + D-Ribose 5-phosphate. Sedoheptulose 7-phosphate + D-Glyceraldehyde 3-phosphate <=> D-Ribose 5-phosphate + D-Xylulose 5-phosphate (R01641, EC 2.2.1.1). Catalysed by transketolase: tkt, CVIC12175_0177.
  D-Ribose 5-phosphate <=> 5-Phospho-alpha-D-ribose 1-diphosphate. ATP + D-Ribose 5-phosphate <=> AMP + 5-Phospho-alpha-D-ribose 1-diphosphate (R01049, EC 2.7.6.1). Catalysed by ribose-phosphate pyrophosphokinase: prs (CVIC12175_0211).
  D-Ribose 5-phosphate <=> D-Ribulose 5-phosphate (R01056, EC 5.3.1.6). Catalysed by ribose 5-phosphate isomerase B: rpiB (CVIC12175_0932).
  D-Glyceraldehyde 3-phosphate + Sedoheptulose 7-phosphate <=> D-Erythrose 4-phosphate + D-Fructose 6-phosphate. Sedoheptulose 7-phosphate + D-Glyceraldehyde 3-phosphate <=> D-Erythrose 4-phosphate + D-Fructose 6-phosphate (R08575, EC 2.2.1.2). Catalysed by transaldolase: tal (CVIC12175_0269).
  D-Fructose 6-phosphate <=> D-Fructose 1,6-bisphosphate. D-Fructose 1,6-bisphosphate + H2O <=> D-Fructose 6-phosphate + Orthophosphate (R00762, EC 3.1.3.11). Catalysed by fructose-1,6-bisphosphatase I: fbp (CVIC12175_0637).
  Indole <=> L-Tryptophan. L-Serine + Indole <=> L-Tryptophan + H2O (R00674, EC 4.2.1.20). Catalysed by tryptophan synthase alpha chain: trpA; tryptophan synthase beta chain: trpB.
  L-Arginine <=> Agmatine. L-Arginine <=> Agmatine + CO2 (R00566, EC 4.1.1.19). Catalysed by arginine decarboxylase: speA (CVIC12175_0674).
  Agmatine <=> N-Carbamoylputrescine. Agmatine + H2O <=> N-Carbamoylputrescine + Ammonia (R01416, EC 3.5.3.12). Catalysed by agmatine deiminase: aguA (CVIC12175_0540).
  Agmatine <=> N1-[(S)-3-amino-3-carboxypropyl]agmatine. N1-[(S)-3-amino-3-carboxypropyl]agmatine + NADP+ + H2O <=> Agmatine + L-Aspartate 4-semialdehyde + NADPH + H+ (R13291, EC 1.5.1.55). Catalysed by carboxyaminopropylagmatine dehydrogenase: CVIC12175_1255.
  N1-[(S)-3-amino-3-carboxypropyl]agmatine <=> N1-(3-Aminopropyl)agmatine. N1-[(S)-3-amino-3-carboxypropyl]agmatine <=> N1-(3-Aminopropyl)agmatine + CO2 (R13284, EC 4.1.1.127). Catalysed by carboxyaminopropylagmatine decarboxylase: nspC (CVIC12175_0272).
  Prephenate <=> 3-(4-Hydroxyphenyl)pyruvate. Prephenate + NAD+ <=> 3-(4-Hydroxyphenyl)pyruvate + CO2 + NADH + H+ (R01728, EC 1.3.1.12). Catalysed by prephenate dehydrogenase: tyrA (CVIC12175_1365).
  Isocitrate <=> Oxalosuccinate. Isocitrate + NADP+ <=> Oxalosuccinate + NADPH + H+ (R01899, EC 1.1.1.42). Catalysed by isocitrate dehydrogenase: icd (CVIC12175_0843).
  Oxalosuccinate <=> 2-Oxoglutarate. Oxalosuccinate <=> 2-Oxoglutarate + CO2 (R00268, EC 1.1.1.42). Catalysed by isocitrate dehydrogenase: icd.
  (S)-Malate <=> Oxaloacetate. (S)-Malate + Quinone <=> Oxaloacetate + Hydroquinone (R00361, EC 1.1.5.4). Catalysed by malate dehydrogenase (quinone): mqo (CVIC12175_1115).
  (S)-Malate <=> Fumarate. (S)-Malate <=> Fumarate + H2O (R01082, EC 4.2.1.2). Catalysed by fumarate hydratase, class II: fumC (CVIC12175_1055).
  D-Glucose 1-phosphate <=> alpha-D-Glucose 6-phosphate (R00959, EC 5.4.2.2). Catalysed by phosphomannomutase / phosphoglucomutase: CVIC12175_0609.
  alpha-D-Glucose 6-phosphate <=> beta-D-Glucose 6-phosphate (R02739, EC 5.3.1.9). Catalysed by glucose-6-phosphate isomerase: pgi (CVIC12175_0590).
  alpha-D-Glucose 6-phosphate <=> beta-D-Fructose 6-phosphate (R02740, EC 5.3.1.9). Catalysed by glucose-6-phosphate isomerase: pgi.
  alpha-D-Glucose 6-phosphate <=> D-Fructose 6-phosphate (R13199, EC 5.3.1.9). Catalysed by glucose-6-phosphate isomerase: pgi.
  D-Glucose 1-phosphate <=> D-Glucose 6-phosphate (R08639, EC 5.4.2.2). Catalysed by phosphomannomutase / phosphoglucomutase: CVIC12175_0609.
  D-Glucose 6-phosphate <=> D-Fructose 6-phosphate (R00771, EC 5.3.1.9). Catalysed by glucose-6-phosphate isomerase: pgi.
  L-Homoserine <=> O-Succinyl-L-homoserine. Succinyl-CoA + L-Homoserine <=> CoA + O-Succinyl-L-homoserine (R01777, EC 2.3.1.46). Catalysed by homoserine O-acetyltransferase/O-succinyltransferase: metX (CVIC12175_1035).
  Succinate <=> Fumarate. Quinone + Succinate <=> Hydroquinone + Fumarate (R02164, EC 1.3.5.1). Catalysed by succinate dehydrogenase flavoprotein subunit: frdA (CVIC12175_1025); succinate dehydrogenase iron-sulfur subunit: frdB (CVIC12175_1026); succinate dehydrogenase subunit C: frdC (CVIC12175_1024).
  Succinate <=> Succinyl-CoA. Succinyl-CoA + Acetate <=> Acetyl-CoA + Succinate (R10343, EC 2.8.3.18). Catalysed by succinyl-CoA:acetate CoA-transferase: CVIC12175_0735.
  L-Threonine <=> 2-Oxobutanoate. L-Threonine <=> 2-Oxobutanoate + Ammonia (R00996, EC 4.3.1.19). Catalysed by threonine dehydratase: ilvA.
  Fe-coproporphyrin III <=> Coproporphyrin III. Fe-coproporphyrin III + 2 H+ <=> Coproporphyrin III + Fe2+ (R11329, EC 4.99.1.9). Catalysed by protoporphyrin/coproporphyrin ferrochelatase: hemH.
  Aminofructose 6-phosphate <=> Iminoerythrose 4-phosphate. Aminofructose 6-phosphate + D-Ribose 5-phosphate <=> Iminoerythrose 4-phosphate + Sedoheptulose 7-phosphate (R06590, EC 2.2.1.1). Catalysed by transketolase: tkt, CVIC12175_0177.
  AMP <=> ADP. ATP + AMP <=> 2 ADP (R00127, EC 2.7.4.3). Catalysed by adenylate kinase: adk (CVIC12175_1020).
  IMP <=> 1-(5'-Phosphoribosyl)-5-formamido-4-imidazolecarboxamide. IMP + H2O <=> 1-(5'-Phosphoribosyl)-5-formamido-4-imidazolecarboxamide (R01127, EC 3.5.4.10). Catalysed by phosphoribosylaminoimidazolecarboxamide formyltransferase / IMP cyclohydrolase: purH (CVIC12175_1138).
  IMP <=> Xanthosine 5'-phosphate. IMP + NAD+ + H2O <=> Xanthosine 5'-phosphate + NADH + H+ (R01130, EC 1.1.1.205). Catalysed by IMP dehydrogenase: guaB (CVIC12175_1036).
  Xanthosine 5'-phosphate <=> Xanthine. Xanthosine 5'-phosphate + Diphosphate <=> Xanthine + 5-Phospho-alpha-D-ribose 1-diphosphate (R02142, EC 2.4.2.22). Catalysed by xanthine phosphoribosyltransferase: CVIC12175_0660.
  Xanthosine 5'-phosphate <=> Xanthosine. Xanthosine 5'-phosphate + H2O <=> Xanthosine + Orthophosphate (R02719, EC 3.1.3.5). Catalysed by 5'/3'-nucleotidase: surE (CVIC12175_0260); 5'-nucleotidase / UDP-sugar diphosphatase: ushA (CVIC12175_0074).
  L-Asparagine <=> L-Aspartate. L-Asparagine + H2O <=> L-Aspartate + Ammonia (R00485, EC 3.5.1.1). Catalysed by L-asparaginase: ansB (CVIC12175_1116).
  Sulfate <=> Adenylyl sulfate. ATP + Sulfate <=> Diphosphate + Adenylyl sulfate (R00529, EC 2.7.7.4). Catalysed by sulfate adenylyltransferase: sat (CVIC12175_1626).
  Ethanol <=> Acetaldehyde. Ethanol + NADP+ <=> Acetaldehyde + NADPH + H+ (R00746, EC 1.1.1.2). Catalysed by alcohol dehydrogenase (NADP+): CVIC12175_0100.
  5-Phosphoribosylamine <=> 5-Phospho-alpha-D-ribose 1-diphosphate. 5-Phosphoribosylamine + Diphosphate + L-Glutamate <=> L-Glutamine + 5-Phospho-alpha-D-ribose 1-diphosphate + H2O (R01072, EC 2.4.2.14). Catalysed by amidophosphoribosyltransferase: purF (CVIC12175_1243).
  L-Leucine <=> 4-Methyl-2-oxopentanoate. L-Leucine + 2-Oxoglutarate <=> 4-Methyl-2-oxopentanoate + L-Glutamate (R01090, EC 2.6.1.42). Catalysed by branched-chain amino acid aminotransferase: ilvE.
  Apo-[acyl-carrier protein] <=> Acyl-carrier protein. CoA + Apo-[acyl-carrier protein] <=> Adenosine 3',5'-bisphosphate + Acyl-carrier protein (R01625, EC 2.7.8.7). Catalysed by holo-[acyl-carrier protein] synthase: acpS (CVIC12175_0832).
  N-Acetylornithine <=> N-Acetyl-L-glutamate 5-semialdehyde. N-Acetylornithine + 2-Oxoglutarate <=> N-Acetyl-L-glutamate 5-semialdehyde + L-Glutamate (R02283, EC 2.6.1.11). Catalysed by acetylornithine/N-succinyldiaminopimelate aminotransferase: argD (CVIC12175_0835).
  5-Phosphoribosylamine <=> 5'-Phosphoribosylglycinamide. ATP + 5-Phosphoribosylamine + Glycine <=> ADP + Orthophosphate + 5'-Phosphoribosylglycinamide (R04144, EC 6.3.4.13). Catalysed by phosphoribosylamine---glycine ligase: purD (CVIC12175_0553).
  5'-Phosphoribosylglycinamide <=> 5'-Phosphoribosyl-N-formylglycinamide. 10-Formyltetrahydrofolate + 5'-Phosphoribosylglycinamide <=> Tetrahydrofolate + 5'-Phosphoribosyl-N-formylglycinamide (R04325, EC 2.1.2.2). Catalysed by phosphoribosylglycinamide formyltransferase 1: purN (CVIC12175_1540).
  5'-Phosphoribosyl-N-formylglycinamide <=> 2-(Formamido)-N1-(5'-phosphoribosyl)acetamidine. ATP + 5'-Phosphoribosyl-N-formylglycinamide + L-Glutamine + H2O <=> ADP + Orthophosphate + 2-(Formamido)-N1-(5'-phosphoribosyl)acetamidine + L-Glutamate (R04463, EC 6.3.5.3). Catalysed by phosphoribosylformylglycinamidine synthase subunit PurS: purS (CVIC12175_0855); phosphoribosylformylglycinamidine synthase subunit PurQ / glutaminase: purQ; phosphoribosylformylglycinamidine synthase subunit PurL: purL (CVIC12175_1140).
  2-(Formamido)-N1-(5'-phosphoribosyl)acetamidine <=> Aminoimidazole ribotide. ATP + 2-(Formamido)-N1-(5'-phosphoribosyl)acetamidine <=> ADP + Orthophosphate + Aminoimidazole ribotide (R04208, EC 6.3.3.1). Catalysed by phosphoribosylformylglycinamidine cyclo-ligase: purM (CVIC12175_1618).
  5-Carboxyamino-1-(5-phospho-D-ribosyl)imidazole <=> 1-(5-Phospho-D-ribosyl)-5-amino-4-imidazolecarboxylate (R07405, EC 5.4.99.18). Catalysed by 5-(carboxyamino)imidazole ribonucleotide mutase: purE (CVIC12175_0818).
  1-(5-Phospho-D-ribosyl)-5-amino-4-imidazolecarboxylate <=> 1-(5'-Phosphoribosyl)-5-amino-4-(N-succinocarboxamide)-imidazole. ATP + 1-(5-Phospho-D-ribosyl)-5-amino-4-imidazolecarboxylate + L-Aspartate <=> ADP + Orthophosphate + 1-(5'-Phosphoribosyl)-5-amino-4-(N-succinocarboxamide)-imidazole (R04591, EC 6.3.2.6). Catalysed by phosphoribosylaminoimidazole-succinocarboxamide synthase: purC (CVIC12175_0854).
  1-(5'-Phosphoribosyl)-5-amino-4-(N-succinocarboxamide)-imidazole <=> 1-(5'-Phosphoribosyl)-5-amino-4-imidazolecarboxamide. 1-(5'-Phosphoribosyl)-5-amino-4-(N-succinocarboxamide)-imidazole <=> Fumarate + 1-(5'-Phosphoribosyl)-5-amino-4-imidazolecarboxamide (R04559, EC 4.3.2.2). Catalysed by adenylosuccinate lyase: purB (CVIC12175_1651).
  1-(5'-Phosphoribosyl)-5-amino-4-imidazolecarboxamide <=> 1-(5'-Phosphoribosyl)-5-formamido-4-imidazolecarboxamide. 10-Formyltetrahydrofolate + 1-(5'-Phosphoribosyl)-5-amino-4-imidazolecarboxamide <=> Tetrahydrofolate + 1-(5'-Phosphoribosyl)-5-formamido-4-imidazolecarboxamide (R04560, EC 2.1.2.3). Catalysed by phosphoribosylaminoimidazolecarboxamide formyltransferase / IMP cyclohydrolase: purH.
  2-Octaprenyl-6-methoxy-1,4-benzoquinone <=> 2-Octaprenyl-3-methyl-6-methoxy-1,4-benzoquinone. 2-Octaprenyl-6-methoxy-1,4-benzoquinone + S-Adenosyl-L-methionine <=> 2-Octaprenyl-3-methyl-6-methoxy-1,4-benzoquinone + S-Adenosyl-L-homocysteine (R04990). Catalysed by demethylmenaquinone methyltransferase / 2-methoxy-6-polyprenyl-1,4-benzoquinol methylase: ubiE.
  UDP-glucose <=> D-Glucose 1-phosphate. UTP + D-Glucose 1-phosphate <=> Diphosphate + UDP-glucose (R00289, EC 2.7.7.9). Catalysed by UTP--glucose-1-phosphate uridylyltransferase: galU (CVIC12175_0589).

Other genes on the map:
  plsX (CVIC12175_1373): acyl phosphate synthase [K03621; EC 2.3.1.274]
  aguB (CVIC12175_0541): N-carbamoylputrescine amidohydrolase [K12251; EC 3.5.1.53]

Modules complete in this genome:
  Valine/isoleucine biosynthesis, pyruvate => valine / 2-oxobutanoate => isoleucine (M00019)
  Cysteine biosynthesis, serine => cysteine (M00021)
  Shikimate pathway, phosphoenolpyruvate + erythrose-4P => chorismate (M00022)
  Tryptophan biosynthesis, chorismate => tryptophan (M00023)
  Histidine biosynthesis, PRPP => histidine (M00026)
  Threonine biosynthesis, aspartate => homoserine => threonine (M00018)
  Heme biosynthesis, plants and bacteria, glutamate => heme (M00121)
  Leucine biosynthesis, 2-oxoisovalerate => 2-oxoisocaproate (M00432)

Related pathways:
  Glycolysis / Gluconeogenesis; Citrate cycle (TCA cycle); Pentose phosphate pathway; Ubiquinone and other terpenoid-quinone biosynthesis; Arginine biosynthesis; Purine metabolism; Alanine, aspartate and glutamate metabolism; Glycine, serine and threonine metabolism; Monobactam biosynthesis; Cysteine and methionine metabolism; Valine, leucine and isoleucine degradation; Valine, leucine and isoleucine biosynthesis; Lysine biosynthesis; Carbapenem biosynthesis; Histidine metabolism; Tryptophan metabolism; Phenylalanine, tyrosine and tryptophan biosynthesis; Novobiocin biosynthesis; Cyanoamino acid metabolism; Starch and sucrose metabolism; Streptomycin biosynthesis; Glycerophospholipid metabolism; Glyoxylate and dicarboxylate metabolism; Butanoate metabolism; Riboflavin metabolism; Pantothenate and CoA biosynthesis; Porphyrin metabolism; Terpenoid backbone biosynthesis; Biosynthesis of various plant secondary metabolites
